EMBL GEMs Corynebacterium variabile NRRL B 4201: Glycine and Serine Metabolism
Organism: Corynebacterium variabile NRRL B 4201
10 reactions and 12 genes.
The model file names no subsystems; reactions are grouped by the subsystem or pathway that their identifiers have in BiGG, VMH, KEGG or MetaCyc, so a group may be only a fragment of its pathway.

- NADP+ + D-Serine ⇌ 2-Aminomalonate semialdehyde + H+ + NADPH in the cytosol. D-serine dehydrogenase, encoded by WP_081920542.1.
- NADP+ + L-Serine ⇌ 2-Aminomalonate semialdehyde + H+ + NADPH in the cytosol. L-serine dehydrogenase (EC 1.1.1.276), encoded by WP_081920542.1.
- ATP + (R)-Glycerate → D-Glycerate 2-phosphate + ADP + H+ in the cytosol. Glycerate kinase (EC 2.7.1.31), encoded by WP_030146317.1.
- 3-Phospho-D-glycerate + NAD+ → 3-Phosphohydroxypyruvate + H+ + NADH in the cytosol. Phosphoglycerate dehydrogenase (EC 1.1.1.95), encoded by WP_030146409.1 or WP_030195160.1 or WP_030199493.1.
- 3-Phosphohydroxypyruvate + L-Glutamate → 2-Oxoglutarate + O-Phospho-L-serine in the cytosol. Phosphoserine transaminase (EC 2.6.1.52), no gene assigned.
- H2O + O-Phospho-L-serine → Phosphate + L-Serine in the cytosol. Phosphoserine phosphatase (L-serine) (EC 3.1.3.3), encoded by WP_030199478.1 or WP_052358060.1.
- L-Serine + 5,6,7,8-Tetrahydrofolate ⇌ Glycine + H2O + 5,10-Methylenetetrahydrofolate in the cytosol. Glycine hydroxymethyltransferase, reversible (EC 2.1.2.1), encoded by WP_030194921.1.
- Acetyl-CoA + Glycine ⇌ L-2-Amino-3-oxobutanoate + CoA in the cytosol. Glycine C-acetyltransferase (EC 2.3.1.37), encoded by WP_030198671.1.
- L-Serine → Ammonium + Pyruvate in the cytosol. L-serine deaminase (EC 4.3.1.19), encoded by WP_030202345.1 or WP_030203940.1.
- NAD+ + L-Threonine → L-2-Amino-3-oxobutanoate + H+ + NADH in the cytosol. L-threonine dehydrogenase (EC 1.1.1.103), encoded by WP_030198646.1.

Genes: WP_081920542.1, WP_030194921.1, WP_030198671.1, WP_030146317.1, WP_030146409.1, WP_030195160.1, WP_030199493.1, WP_030199478.1, WP_052358060.1, WP_030202345.1, WP_030203940.1, WP_030198646.1